Path2Models BMID000000142325: Valine, leucine and isoleucine biosynthesis
Organism: Listeria monocytogenes serotype 4a (strain M7)
24 reactions and 11 genes.
The model assigns no subsystems; reactions are grouped by the KEGG pathway of their KEGG reaction, so a group may be only a fragment of its pathway. Arrows are two-way because the pipeline did not curate directions.

1. R03898 (MNXR15483_i), EC 4.2.1.35
   H2O + citraconate(2-) <=> D-erythro-3-methylmalate(2-)  (intracellular)
   Genes: LMM7_2077 or LMM7_2078

2. (2R,3S)-3-methylmalate:NAD+ oxidoreductase (MNXR14719_i), EC 1.1.1.85, 1.1.1.n5
   NADH(2-) + CO(2) + 2-oxobutanoate <=> D-erythro-3-methylmalate(2-) + NAD(+)  (intracellular)
   Genes: LMM7_2076

3. 3-Isopropylmalate:NAD+ oxidoreductase (MNXR3132_i), EC 1.1.1.85
   H(+) + NADH(2-) + (2S)-2-isopropyl-3-oxosuccinate(2-) <=> NAD(+) + (2R,3S)-3-isopropylmalate(2-)  (intracellular)
   Genes: LMM7_2076

4. 3-Isopropylmalate hydro-lyase (MNXR3133_i), EC 4.2.1.33
   (2R,3S)-3-isopropylmalate(2-) <=> 2-isopropylmaleate(2-) + H2O  (intracellular)
   Genes: LMM7_2077 or LMM7_2078

5. 2-Isopropylmalate hydro-lyase (MNXR3134_i), EC 4.2.1.33
   (2S)-2-isopropylmalate(2-) <=> 2-isopropylmaleate(2-) + H2O  (intracellular)
   Genes: LMM7_2077 or LMM7_2078

6. L-leucine:NAD+ oxidoreductase (deaminating) (MNXR5732_i), EC 1.4.1.9
   H(+) + NADH(2-) + NH4(+) + 4-methyl-2-oxopentanoate <=> L-leucine zwitterion + H2O + NAD(+)  (intracellular)
   Genes: LMM7_1015

7. L-Leucine:2-oxoglutarate aminotransferase (MNXR31792_i), EC 2.6.1.42, 2.6.1.6, 2.6.1.67
   4-methyl-2-oxopentanoate + L-glutamate <=> L-leucine zwitterion + 2-oxoglutarate  (intracellular)
   Genes: LMM7_1015

8. L-Valine:2-oxoglutarate aminotransferase (MNXR32586_i), EC 2.6.1.42, 2.6.1.6
   3-methyl-2-oxobutanoate + L-glutamate <=> L-valine zwitterion + 2-oxoglutarate  (intracellular)
   Genes: LMM7_1015

9. L-Isoleucine:2-oxoglutarate aminotransferase (MNXR31743_i), EC 2.6.1.42, 2.6.1.67
   2-oxoglutarate + L-isoleucine zwitterion <=> (S)-3-methyl-2-oxovalerate + L-glutamate  (intracellular)
   Genes: LMM7_1015

10. (R)-2,3-Dihydroxy-3-methylpentanoate hydro-lyase (MNXR1536_i), EC 4.2.1.9
   H2O + (S)-3-methyl-2-oxovalerate <=> (2R,3R)-2,3-dihydroxy-3-methylpentanoate  (intracellular)
   Genes: LMM7_2071

11. (R)-2,3-Dihydroxy-3-methylpentanoate:NADP+ oxidoreductase (isomerizing) (MNXR15892_i), EC 1.1.1.86
   H(+) + (R)-3-hydroxy-3-methyl-2-oxopentanoate + NADPH <=> (2R,3R)-2,3-dihydroxy-3-methylpentanoate + NADP(+)  (intracellular)
   Genes: LMM7_2074

12. (R)-2,3-Dihydroxy-3-methylbutanoate:NADP+ oxidoreductase (isomerizing) (MNXR15675_i), EC 1.1.1.86
   H(+) + 3-hydroxy-3-methyl-2-oxobutanoate + NADPH <=> NADP(+) + 2,3-dihydroxy-3-methylbutanoate  (intracellular)
   Genes: LMM7_2074

13. 2,3-Dihydroxy-3-methylbutanoate hydro-lyase (MNXR1535_i), EC 4.2.1.9
   2,3-dihydroxy-3-methylbutanoate <=> H2O + 3-methyl-2-oxobutanoate  (intracellular)
   Genes: LMM7_2071

14. acetyl-CoA:3-methyl-2-oxobutanoate C-acetyltransferase (thioester-hydrolysing, carboxymethyl-forming) (MNXR3135_i), EC 2.3.3.13, 4.1.3.12
   H2O + acetyl-CoA(4-) + 3-methyl-2-oxobutanoate <=> H(+) + CoA + (2S)-2-isopropylmalate(2-)  (intracellular)
   Genes: LMM7_2075

15. L-Valine:pyruvate aminotransferase (MNXR5342_i), EC 2.6.1.66
   3-methyl-2-oxobutanoate + L-alanine zwitterion <=> L-valine zwitterion + pyruvate  (intracellular)
   Genes: LMM7_1015

16. pyruvate:2-oxobutanoate acetaldehydetransferase (decarboxylating) (MNXR385_i), EC 2.2.1.6, 4.1.3.18
   H(+) + 2-oxobutanoate + pyruvate <=> (S)-2-hydroxy-2-ethyl-3-oxobutanoate + CO(2)  (intracellular)
   Genes: LMM7_2072 or LMM7_2073 or LMM7_2094

17. (S)-2-Aceto-2-hydroxybutanoate:NADP+ oxidoreductase (isomerizing) (MNXR15893_i), EC 1.1.1.86, 5.4.99.3
   (S)-2-hydroxy-2-ethyl-3-oxobutanoate <=> (R)-3-hydroxy-3-methyl-2-oxopentanoate  (intracellular)
   Genes: LMM7_2074

18. pyruvate:pyruvate acetaldehydetransferase (decarboxylating) (MNXR392_i), EC 2.2.1.6, 4.1.3.18
   H(+) + 2 pyruvate <=> CO(2) + 2-acetyllactate  (intracellular)
   Genes: LMM7_2072 or LMM7_2073 or LMM7_2094

19. 2-Acetolactate methylmutase (MNXR6714_i), EC 1.1.1.86, 5.4.99.3
   3-hydroxy-3-methyl-2-oxobutanoate <=> 2-acetyllactate  (intracellular)
   Genes: LMM7_2074

20. R01652 (MNXR3962_i), EC 1.1.1.85
   H(+) + (2S)-2-isopropyl-3-oxosuccinate(2-) <=> CO(2) + 4-methyl-2-oxopentanoate  (intracellular)
   Genes: LMM7_2076

21. L-Valine:NAD+ oxidoreductase(deaminating) (MNXR14818_i), EC 1.4.1.23, 1.4.1.9
   H(+) + NADH(2-) + NH4(+) + 3-methyl-2-oxobutanoate <=> L-valine zwitterion + H2O + NAD(+)  (intracellular)
   Genes: LMM7_1015

22. L-Isoleucine:NAD+ oxidoreductase(deaminating) (MNXR14982_i), EC 1.4.1.9
   H2O + L-isoleucine zwitterion + NAD(+) <=> H(+) + NADH(2-) + NH4(+) + (S)-3-methyl-2-oxovalerate  (intracellular)
   Genes: LMM7_1015

23. L-threonine ammonia-lyase (2-oxobutanoate-forming) (MNXR5058_i), EC 4.3.1.19
   NH4(+) + 2-oxobutanoate <=> L-threonine zwitterion  (intracellular)
   Genes: LMM7_2079

24. (R)-2-Methylmalate hydro-lyase (MNXR7636_i), EC 4.2.1.35
   H2O + citraconate(2-) <=> D-citramalate(2-)  (intracellular)
   Genes: LMM7_2077 or LMM7_2078